Cardiolipin Biosynthesis CL(i-15:0/16:0/18:2(9Z,11Z)/19:0) (SMP0315892, PW321557)

Organism: Mus musculus
Category: Metabolite Pathway / Metabolic
Propagated by homology from PW237695

Summary:
Cardiolipin (CL) is an important component of the inner mitochondrial membrane where it constitutes about 20% of the total lipid composition. It is essential for the optimal function of numerous enzymes that are involved in mitochondrial energy metabolism (Wikipedia). Cardiolipin biosynthesis occurs mainly in the mitochondria, but there also exists an alternative synthesis route for CDP-diacylglycerol that takes place in the endoplasmic reticulum. This second route may supplement this pathway. All membrane-localized enzymes are coloured dark green in the image. First, dihydroxyacetone phosphate (or glycerone phosphate) from glycolysis is used by the cytosolic enzyme glycerol-3-phosphate dehydrogenase [NAD(+)] to synthesize sn-glycerol 3-phosphate. Second, the mitochondrial outer membrane enzyme glycerol-3-phosphate acyltransferase esterifies an acyl-group to the sn-1 position of sn-glycerol 3-phosphate to form 1-acyl-sn-glycerol 3-phosphate (lysophosphatidic acid or LPA). Third, the enzyme 1-acyl-sn-glycerol-3-phosphate acyltransferase converts LPA into phosphatidic acid (PA or 1,2-diacyl-sn-glycerol 3-phosphate) by esterifying an acyl-group to the sn-2 position of the glycerol backbone. PA is then transferred to the inner mitochondrial membrane to continue cardiolipin synthesis. Fourth, magnesium-dependent phosphatidate cytidylyltransferase catalyzes the conversion of PA into CDP-diacylglycerol. Fifth, CDP-diacylglycerol--glycerol-3-phosphate 3-phosphatidyltransferase synthesizes phosphatidylglycerophosphate (PGP). Sixth, phosphatidylglycerophosphatase and protein-tyrosine phosphatase dephosphorylates PGP to form phosphatidylglycerol (PG). Last, cardiolipin synthase catalyzes the synthesis of cardiolipin by transferring a phosphatidyl group from a second CDP-diacylglycerol to PG. It requires a divalent metal cation cofactor.

Reactions among these elements:
1. Dihydroxyacetone phosphate + NADH => Glycerol 3-phosphate + NAD; enzyme: Glycerol-3-phosphate dehydrogenase [NAD(+)], cytoplasmic (Gpd1)
2. Isopentadecanoyl-CoA + Glycerol 3-phosphate => Coenzyme A + LysoPA(i-15:0/0:0); enzyme: Glycerol-3-phosphate acyltransferase

Proteins:
Glycerol-3-phosphate dehydrogenase [NAD(+)], cytoplasmic (Gpd1, P13707); Glycerol-3-phosphate dehydrogenase [NAD(+)], cytoplasmic (Gpd1, Q5DTS5); 1-Acyl-sn-glycerol-3-phosphate acyltransferase epsilon (Agpat5, Q9D1E8); 1-acyl-sn-glycerol-3-phosphate acyltransferase epsilon (Agpat5, Q8CGN6); Phosphatidate cytidylyltransferase 2 (Cds2, Q99L43); Phosphatidate cytidylyltransferase 2 (Cds2, Q6NSU1); CDP-diacylglycerol--glycerol-3-phosphate 3-phosphatidyltransferase, mitochondrial (Pgs1, Q8BHF7); CDP-diacylglycerol--glycerol-3-phosphate 3-phosphatidyltransferase, mitochondrial (Pgs1, Q8R4R7); Phosphatidylglycerophosphatase and protein-tyrosine phosphatase 1 (Ptpmt1, Q66GT5); Phosphatidylglycerophosphatase and protein-tyrosine phosphatase 1 (Ptpmt1, Q9D622); Glycerol-3-phosphate acyltransferase; Cardiolipin synthase

Genes in the diagram:
Gpam, Crls1

Metabolites:
Coenzyme A; Cytidine monophosphate; Cytidine triphosphate; Dihydroxyacetone phosphate; Glycerol 3-phosphate; Hydrogen Ion; Isopentadecanoyl-CoA; LysoPA(i-15:0/0:0); NAD; NADH; PA(i-15:0/16:0); PG(16:0/16:0); Phosphate; Pyrophosphate; Water

References:
PMID 3027100, PMID 3755721, PMID 3015943, PMID 1721057, PMID 16682971, PMID 16141072